2702.174 (emmamglass/bacterialvaginosis_interactions): Alanine, aspartate and glutamate metabolism
Organism: Gardnerella vaginalis
12 reactions and 17 genes.
The model file names no subsystems; reactions are grouped by the subsystem or pathway that their identifiers have in BiGG, VMH, KEGG or MetaCyc, so a group may be only a fragment of its pathway.
Gene identifiers with a prefix, such as mcg:GL4_3123, appear to be sequence matches in KEGG and can belong to other species.

1. GOGAT (rxn27889_c), EC 1.4.1.13
   NADP + 2 L-Glutamate <=> NADPH + 2-Oxoglutarate + L-Glutamine + H+  (cytosol)
   Genes: mcg:GL4_3123 or dms:E8L03_11935

2. Glutamate Dehydrogenase 2 (rxn27887_c), EC 1.4.1.3, 1.4.1.4
   H2O + NADP + L-Glutamate <=> NADPH + NH3 + 2-Oxoglutarate + H+  (cytosol)
   Genes: mcg:GL4_3123 or dms:E8L03_11935

3. 2-oxoglutarate-glutamate aminotransferase (rxn30355_c), EC 2.6.1.1
   2-Oxoglutarate + L-Aspartate <=> Oxaloacetate + L-Glutamate  (cytosol)
   Genes: gva:HMPREF0424_1220

4. Glutamate-Ammonia Ligase (rxn19836_c), EC 6.3.1.2
   ATP + NH3 + L-Glutamate => ADP + Phosphate + L-Glutamine + H+  (cytosol)
   Genes: gva:HMPREF0424_1112 or gva:HMPREF0424_1140

5. Glucosamine--Fructose-6-Phosphate Aminotransferase (Isomerizing) (rxn32371_c), EC 2.6.1.16
   L-Glutamine + D-fructose-6-phosphate <=> D-Glucosamine phosphate + L-Glutamate  (cytosol)
   Genes: gva:HMPREF0424_1065

6. ALT (rxn38029_c), EC 2.6.1.2
   2-Oxoglutarate + L-Alanine <=> Pyruvate + L-Glutamate  (cytosol)
   Genes: gva:HMPREF0424_1311 or gva:HMPREF0424_0819

7. GLUN (rxn30680_c), EC 3.5.1.2, 3.5.1.38, 6.3.5.4
   H2O + L-Glutamine => NH3 + L-Glutamate  (cytosol)
   Genes: gva:HMPREF0424_0918 or haxi:HAALTHF_04080n or gva:HMPREF0424_0917

8. AS (rxn38046_c), EC 6.3.5.4
   H2O + ATP + L-Aspartate + L-Glutamine => PPi + AMP + L-Glutamate + 2 H+ + L-Asparagine  (cytosol)
   Genes: gva:HMPREF0424_0474

9. ASNN (rxn30618_c), EC 3.5.1.1, 3.5.1.38
   L-Asparagine + H2O => L-Aspartate + NH3  (cytosol)
   Genes: frc:KX01_641

10. Aspartate Racemase (rxn00348_c), EC 5.1.1.13
   L-Aspartate <=> D-Aspartate  (cytosol)
   Genes: gva:HMPREF0424_0465

11. ARGSS (rxn27717_c), EC 6.3.4.5
   Citrulline + ATP + L-Aspartate => PPi + AMP + 2 H+ + L-Argininosuccinate  (cytosol)
   Genes: gva:HMPREF0424_0674

12. 2-(Nomega-L-arginino)succinate arginine-lyase (fumarate-forming) (rxn27716_c), EC 4.3.2.1
   L-Argininosuccinate <=> L-Arginine + Fumarate  (cytosol)
   Genes: cbol:CGC65_22565 or gva:HMPREF0424_0675